el1_transposed_filled_constrained (YahyaFarooqi/AntiGEM): Fatty Acid Degradation
Organism: Bacillus subtilis subsp. subtilis str. 168
5 reactions and 9 genes.
The model file names no subsystems; reactions are grouped by the subsystem or pathway that their identifiers have in BiGG, VMH, KEGG or MetaCyc, so a group may be only a fragment of its pathway.

reaction | equation | compartment | EC | gene rule | PMID
ACOAD2: Acyl-CoA dehydrogenase (hexanoyl-CoA) | H+ + Trans-Hex-2-enoyl-CoA + Nicotinamide adenine dinucleotide - reduced ⇌ Hexanoyl-CoA (n-C6:0CoA) + Nicotinamide adenine dinucleotide | cytosol | 1.3.1.44 | acdA [BSU37170] or mmgC [BSU24150] | -
ACOAD1: Acyl-CoA dehydrogenase (butanoyl-CoA) | Crotonoyl-CoA + H+ + Nicotinamide adenine dinucleotide - reduced ⇌ Butanoyl-CoA + Nicotinamide adenine dinucleotide | cytosol | 1.3.1.44, 1.3.99.2, 1.3.1.9 | fadE [BSU32820] or mmgC [BSU24150] or acdA [BSU37170] or ldeJ [BSU18260] or ydbM [BSU04520] | -
ACOAD3: Acyl-CoA dehydrogenase (octanoyl-CoA) | Nicotinamide adenine dinucleotide + Octanoyl-CoA (n-C8:0CoA) ⇌ H+ + Nicotinamide adenine dinucleotide - reduced + Trans-Oct-2-enoyl-CoA | cytosol | 1.3.99.3 | mmgC [BSU24150] or acdA [BSU37170] | -
ACOAD6: Acyl-CoA dehydrogenase (tetradecanoyl-CoA) | Nicotinamide adenine dinucleotide + Tetradecanoyl-CoA (n-C14:0CoA) ⇌ H+ + Nicotinamide adenine dinucleotide - reduced + Trans-Tetradec-2-enoyl-CoA | cytosol | 1.3.99.3 | acdA [BSU37170] or mmgC [BSU24150] | -
FACOAL180_2: Fatty acid  CoA ligase  octadecanoate | ATP + Coenzyme A + Octadecanoate (n-C18:0) ⇌ AMP + Diphosphate + Stearyl CoA n C180CoA | cytosol | 6.2.1.3 | lcfB [BSU10270] or yhfT [BSU10360] or ldeI [BSU18250] or lcfA [BSU28560] | -

Genes: acdA, mmgC, fadE, ldeJ, ydbM, lcfB, yhfT, ldeI, lcfA